One subsystem of P3_G1 (Mvgnu/glyclact), a genome-scale metabolic model of an organism or community that the file does not name: 3 reactions and 4 genes.
The model file names no subsystems; reactions are grouped by the subsystem or pathway that their identifiers have in BiGG, VMH, KEGG or MetaCyc, so a group may be only a fragment of its pathway.

- D Galactosamine C6H13NO5 [periplasm] + Phosphoenolpyruvate [cytosol] => D Galactosamine 6 phosphate C6H14NO8P [cytosol] + Pyruvate [cytosol]. D Galactosamine transport via PEPPyr  periplasm, encoded by GNFGEFAM_00438 and GNFGEFAM_00442 and GNFGEFAM_00443.
- D Galactosamine 6 phosphate C6H14NO8P + H2O => Ammonium + D-Tagatose 6-phosphate in the cytosol. N Acetyl D Galactosamine 6 phosphate isomerase (EC 5.3.1.-), encoded by GNFGEFAM_02137.
- H2O + Raffinose => D-Fructose + Melibiose in the periplasm. Raffinose hydrolase (EC 3.2.1.26), no gene assigned.

Genes: GNFGEFAM_02137, GNFGEFAM_00438, GNFGEFAM_00442, GNFGEFAM_00443

Subsystem: Alternate Carbon source